One subsystem of A3R12 (sirno/niche_expansion_data), a genome-scale metabolic model of an organism or community that the file does not name: 84 reactions and 4 genes.
The model file names no subsystems; reactions are grouped by the subsystem or pathway that their identifiers have in BiGG, VMH, KEGG or MetaCyc, so a group may be only a fragment of its pathway.

1. 4-hydroxy-benzyl alcohol transport via diffusion (extracellular to periplasm)
   4-Hydroxy-benzyl alcohol [extracellular space] <-> 4-Hydroxy-benzyl alcohol [periplasm]
   Genes: SEED_fig_6666666_304701_peg_1250 or SEED_fig_6666666_304701_peg_3584

2. 5-Dehydro-D-gluconate transport via diffusion (extracellular to periplasm)
   5-Dehydro-D-gluconate [extracellular space] <-> 5-Dehydro-D-gluconate [periplasm]

3. N-Acetyl-D-glucosamine transport via diffusion (extracellular to periplasm)
   N-Acetyl-D-glucosamine [extracellular space] <-> N-Acetyl-D-glucosamine [periplasm]

4. Acetate transport via diffusion (extracellular to periplasm)
   Acetate [extracellular space] <-> Acetate [periplasm]
   Genes: SEED_fig_6666666_304701_peg_1250 or SEED_fig_6666666_304701_peg_3584

5. Adenine transport via diffusion (extracellular to periplasm)
   Adenine [extracellular space] <-> Adenine [periplasm]

6. Agmatine transport via diffusion (extracellular to periplasm)
   Agmatine [extracellular space] <-> Agmatine [periplasm]

7. D-alanyl-D-alanine (DalaDala) transport via diffusion (extracellular to periplasm)
   D-Alanyl-D-alanine [extracellular space] <-> D-Alanyl-D-alanine [periplasm]

8. L-alanine transport via diffusion (extracellular to periplasm)
   L-Alanine [extracellular space] <-> L-Alanine [periplasm]

9. L-arabinose transport via diffusion (extracellular to periplasm)
   L-Arabinose [extracellular space] <-> L-Arabinose [periplasm]

10. L-asparagine transport via diffusion (extracellular to periplasm)
   L-Asparagine [extracellular space] <-> L-Asparagine [periplasm]

11. Arsenite transport via diffusion (extracellular to periplasm)
   Arsenite [extracellular space] <-> Arsenite [periplasm]

12. Butanesulfonate transport via diffusion (extracellular to periplasm)
   Butanesulfonate [extracellular space] <-> Butanesulfonate [periplasm]
   Genes: SEED_fig_6666666_304701_peg_1250 or SEED_fig_6666666_304701_peg_3584

13. Butyrate transport via diffusion (extracellular to periplasm)
   Butyrate (n-C4:0) [extracellular space] <-> Butyrate (n-C4:0) [periplasm]
   Genes: SEED_fig_6666666_304701_peg_1250 or SEED_fig_6666666_304701_peg_3584

14. Calcium (Ca+2) transport via diffusion (extracellular to periplasm), EC 3.6.3.8
   Calcium [extracellular space] <-> Calcium [periplasm]
   Genes: SEED_fig_6666666_304701_peg_1250 or SEED_fig_6666666_304701_peg_3584

15. Cadmium (Cd+2) transport via diffusion (extracellular to periplasm)
   Cadmium [extracellular space] <-> Cadmium [periplasm]
   Genes: SEED_fig_6666666_304701_peg_1250 or SEED_fig_6666666_304701_peg_3584

16. Chloride (Cl-1) transport via diffusion (extracellular to periplasm)
   Chloride [extracellular space] <-> Chloride [periplasm]
   Genes: SEED_fig_6666666_304701_peg_1250 or SEED_fig_6666666_304701_peg_3584

17. Chloramphenicol transport via diffusion (extracellular to periplasm)
   Chloramphenicol [extracellular space] <-> Chloramphenicol [periplasm]

18. CO2 transport via diffusion (extracellular to periplasm)
   CO2 [extracellular space] <-> CO2 [periplasm]
   Genes: SEED_fig_6666666_304701_peg_1250 or SEED_fig_6666666_304701_peg_3584

19. Cobalt (Co+2) transport via diffusion (extracellular to periplasm)
   Co2+ [extracellular space] <-> Co2+ [periplasm]
   Genes: SEED_fig_6666666_304701_peg_1250 or SEED_fig_6666666_304701_peg_3584

20. Copper (Cu+2) transport via diffusion (extracellular to periplasm)
   Cu2+ [extracellular space] <-> Cu2+ [periplasm]
   Genes: SEED_fig_6666666_304701_peg_1250 or SEED_fig_6666666_304701_peg_3584

21. Copper (Cu+1) transport via diffusion (extracellular to periplasm)
   Cu+ [extracellular space] <-> Cu+ [periplasm]
   Genes: SEED_fig_6666666_304701_peg_1250 or SEED_fig_6666666_304701_peg_3584

22. Cyanate transport via diffusion (extracellular to periplasm)
   Cyanate [extracellular space] <-> Cyanate [periplasm]

23. D-arabinose transport via diffusion (extracellular to periplasm)
   D Arabinose [extracellular space] <-> D Arabinose [periplasm]

24. Decanoate transport via diffusion (extracellular to periplasm)
   Decanoate (n-C10:0) [extracellular space] <-> Decanoate (n-C10:0) [periplasm]

25. Doxorubicin transport via diffusion (extracellular to periplasm)
   Doxorubicin [extracellular space] <-> Doxorubicin [periplasm]

26. D-serine transport via diffusion (extracellular to periplasm)
   D-Serine [extracellular space] <-> D-Serine [periplasm]

27. Ethanolamine transport via diffusion (extracellular)
   Ethanolamine [extracellular space] <-> Ethanolamine [periplasm]

28. Ethanol transport via diffusion (extracellular to periplasm)
   Ethanol [extracellular space] <-> Ethanol [periplasm]
   Genes: SEED_fig_6666666_304701_peg_1250 or SEED_fig_6666666_304701_peg_3584

29. Iron (II) transport via diffusion (extracellular to periplasm)
   Fe2+ [extracellular space] <-> Fe2+ [periplasm]
   Genes: SEED_fig_6666666_304701_peg_1250 or SEED_fig_6666666_304701_peg_3584

30. Iron (III) transport via diffusion (extracellular to periplasm)
   Fe3+ [extracellular space] <-> Fe3+ [periplasm]
   Genes: SEED_fig_6666666_304701_peg_1250 or SEED_fig_6666666_304701_peg_3584

31. Ferrioxamine G transport via diffusion extracellular to periplasm
   Ferrioxamine-G [extracellular space] <-> Ferrioxamine-G [periplasm]

32. Formate transport via diffusion (extracellular to periplasm)
   Formate [extracellular space] <-> Formate [periplasm]
   Genes: SEED_fig_6666666_304701_peg_1250 or SEED_fig_6666666_304701_peg_3584

33. D-fructose transport via diffusion (extracellular to periplasm)
   D-Fructose [extracellular space] <-> D-Fructose [periplasm]

34. Fusidic acid transport via diffusion (extracellular to periplasm)
   Fusidic acid [extracellular space] <-> Fusidic acid [periplasm]

35. Glycero-3-phosphocholine transport via diffusion (extracellular to periplasm)
   Sn-Glycero-3-phosphocholine [extracellular space] <-> Sn-Glycero-3-phosphocholine [periplasm]

36. Glycero-3-phospho-1-inositol transport via diffusion (extracellular to periplasm)
   Sn-Glycero-3-phospho-1-inositol [extracellular space] <-> Sn-Glycero-3-phospho-1-inositol [periplasm]

37. Glycerophosphserine transport via diffusion (extracellular to periplasm)
   Glycerophosphoserine [extracellular space] <-> Glycerophosphoserine [periplasm]

38. D-galactonate transport via diffusion (extracellular to periplasm)
   D-Galactonate [extracellular space] <-> D-Galactonate [periplasm]

39. D-galactose transport via diffusion (extracellular to periplasm)
   D-Galactose [extracellular space] <-> D-Galactose [periplasm]

40. D-galacturonate transport via diffusion (extracellular to periplasm)
   D-Galacturonate [extracellular space] <-> D-Galacturonate [periplasm]
   Genes: SEED_fig_6666666_304701_peg_1250 or SEED_fig_6666666_304701_peg_3584

41. D-glucuronat transport via diffusion (extracellular to periplasm)
   D-Glucuronate [extracellular space] <-> D-Glucuronate [periplasm]
   Genes: SEED_fig_6666666_304701_peg_1250 or SEED_fig_6666666_304701_peg_3584

42. L-glutamine transport via diffusion (extracellular to periplasm)
   L-Glutamine [extracellular space] <-> L-Glutamine [periplasm]

43. Glycerol-2-phosphate transport via diffusion (extracellular to periplasm)
   Glycerol 2-phosphate [extracellular space] <-> Glycerol 2-phosphate [periplasm]

44. Glycerol transport via diffusion (extracellular to periplasm)
   Glycerol [extracellular space] <-> Glycerol [periplasm]
   Genes: SEED_fig_6666666_304701_peg_1250 or SEED_fig_6666666_304701_peg_3584

45. Glycine transport via diffusion (extracellular to periplasm)
   Glycine [extracellular space] <-> Glycine [periplasm]

46. H2O transport via diffusion (extracellular to periplasm)
   H2O [extracellular space] <-> H2O [periplasm]
   Genes: SEED_fig_6666666_304701_peg_1250 or SEED_fig_6666666_304701_peg_1525 or SEED_fig_6666666_304701_peg_1815 or SEED_fig_6666666_304701_peg_3584 (can also be spontaneous)

47. Hydrogen transport via diffusion (extracellular to periplasm)
   H2 [extracellular space] <-> H2 [periplasm]
   Genes: SEED_fig_6666666_304701_peg_1250 or SEED_fig_6666666_304701_peg_3584

48. L-histidine transport via diffusion (extracellular to periplasm)
   L-Histidine [extracellular space] <-> L-Histidine [periplasm]

49. L-homoserine transport via diffusion (extracellular to periplasm)
   L-Homoserine [extracellular space] <-> L-Homoserine [periplasm]

50. Proton transport via diffusion (extracellular to periplasm)
   H+ [extracellular space] <-> H+ [periplasm]
   Genes: SEED_fig_6666666_304701_peg_1250 or SEED_fig_6666666_304701_peg_3584

51. Hypoxanthine transport via diffusion (extracellular to periplasm)
   Hypoxanthine [extracellular space] <-> Hypoxanthine [periplasm]
   Genes: SEED_fig_6666666_304701_peg_1250 or SEED_fig_6666666_304701_peg_3584

52. L-isoleucine transport via diffusion (extracellular to periplasm)
   L-Isoleucine [extracellular space] <-> L-Isoleucine [periplasm]
   Genes: SEED_fig_6666666_304701_peg_1250 or SEED_fig_6666666_304701_peg_3584

53. Potassium transport via diffusion (extracellular to periplasm)
   Potassium [extracellular space] <-> Potassium [periplasm]
   Genes: SEED_fig_6666666_304701_peg_1250 or SEED_fig_6666666_304701_peg_3584

54. L-alanyl-D-glutamate transport via diffusion (extracellular to periplasm)
   L-alanine-D-glutamate [extracellular space] <-> L-alanine-D-glutamate [periplasm]

55. L-leucine transport via diffusion (extracellular to periplasm)
   L-Leucine [extracellular space] <-> L-Leucine [periplasm]
   Genes: SEED_fig_6666666_304701_peg_1250 or SEED_fig_6666666_304701_peg_3584

56. L-lysine transport via diffusion (extracellular to periplasm)
   L-Lysine [extracellular space] <-> L-Lysine [periplasm]
   Genes: SEED_fig_6666666_304701_peg_1250 or SEED_fig_6666666_304701_peg_3584

57. Methanol transport via diffusion (extracellular to periplasm)
   Methanol [extracellular space] <-> Methanol [periplasm]
   Genes: SEED_fig_6666666_304701_peg_1250 or SEED_fig_6666666_304701_peg_3584

58. Magnesium (Mg+2) transport via diffusion (extracellular to periplasm)
   Magnesium [extracellular space] <-> Magnesium [periplasm]
   Genes: SEED_fig_6666666_304701_peg_1250 or SEED_fig_6666666_304701_peg_3584

59. Minocycline transport via diffusion (extracellular to periplasm)
   Minocycline [extracellular space] <-> Minocycline [periplasm]

60. Manganese (Mn+2) transport via diffusion (extracellular to periplasm)
   Mn2+ [extracellular space] <-> Mn2+ [periplasm]
   Genes: SEED_fig_6666666_304701_peg_1250 or SEED_fig_6666666_304701_peg_3584

61. Molybdate transport via diffusion (extracellular to periplasm)
   Molybdate [extracellular space] <-> Molybdate [periplasm]
   Genes: SEED_fig_6666666_304701_peg_1250 or SEED_fig_6666666_304701_peg_3584

62. Sodium transport via diffusion (extracellular to periplasm)
   Sodium [extracellular space] <-> Sodium [periplasm]
   Genes: SEED_fig_6666666_304701_peg_1250 or SEED_fig_6666666_304701_peg_3584

63. Ammonia transport via diffusion (extracellular to periplasm)
   Ammonium [extracellular space] <-> Ammonium [periplasm]
   Genes: SEED_fig_6666666_304701_peg_1250 or SEED_fig_6666666_304701_peg_3584 (can also be spontaneous)

64. Nickel transport via diffusion (extracellular to periplasm)
   Nickel [extracellular space] <-> Nickel [periplasm]
   Genes: SEED_fig_6666666_304701_peg_1250 or SEED_fig_6666666_304701_peg_3584

65. Nitrite transport via diffusion (extracellular to periplasm)
   Nitrite [extracellular space] <-> Nitrite [periplasm]
   Genes: SEED_fig_6666666_304701_peg_1250 or SEED_fig_6666666_304701_peg_3584

66. Nitrate transport via diffusion (extracellular to periplasm)
   Nitrate [extracellular space] <-> Nitrate [periplasm]
   Genes: SEED_fig_6666666_304701_peg_1250 or SEED_fig_6666666_304701_peg_3584

67. Oxaloacetate transport via diffusion extracellular to periplasm, EC 5.3.2.2
   Oxaloacetate [extracellular space] <-> Oxaloacetate [periplasm]

68. Octanoate transport via diffusion (extracellular to periplasm)
   Octanoate (n-C8:0) [extracellular space] <-> Octanoate (n-C8:0) [periplasm]

69. Phosphate transport via diffusion (extracellular to periplasm)
   Phosphate [extracellular space] <-> Phosphate [periplasm]
   Genes: SEED_fig_6666666_304701_peg_1250 or SEED_fig_6666666_304701_peg_3584

70. Propionate transport via diffusion
   Propionate (n-C3:0) [extracellular space] <-> Propionate (n-C3:0) [periplasm]
   Genes: SEED_fig_6666666_304701_peg_1250 or SEED_fig_6666666_304701_peg_3584

71. 3-phenylpropionate transport via diffusion (extracellular to periplasm)
   Phenylpropanoate [extracellular space] <-> Phenylpropanoate [periplasm]

72. L-Prolinylglycine transport via diffusion (extracellular to periplasm)
   L-Prolinylglycine [extracellular space] <-> L-Prolinylglycine [periplasm]

73. Putrescine transport via diffusion (extracellular to periplasm)
   Putrescine [extracellular space] <-> Putrescine [periplasm]

74. Pyruvate transport via diffusion (extracellular to periplasm)
   Pyruvate [extracellular space] <-> Pyruvate [periplasm]
   Genes: SEED_fig_6666666_304701_peg_1250 or SEED_fig_6666666_304701_peg_3584

75. Ribose transport via diffusion (extracellular to periplasm)
   D-Ribose [extracellular space] <-> D-Ribose [periplasm]

76. Sulfite transport via diffusion (extracellular to periplasm)
   Sulfite [extracellular space] <-> Sulfite [periplasm]
   Genes: SEED_fig_6666666_304701_peg_1250 or SEED_fig_6666666_304701_peg_3584

77. Sulfate transport via diffusion (extracellular to periplasm)
   Sulfate [extracellular space] <-> Sulfate [periplasm]
   Genes: SEED_fig_6666666_304701_peg_1250 or SEED_fig_6666666_304701_peg_3584

78. Taurine transport via diffusion (extracellular to periplasm)
   Taurine [extracellular space] <-> Taurine [periplasm]
   Genes: SEED_fig_6666666_304701_peg_1250 or SEED_fig_6666666_304701_peg_3584

79. Trehalose transport via diffusion (extracellular to periplasm)
   Trehalose [extracellular space] <-> Trehalose [periplasm]

80. Thiosulfate transport via diffusion (extracellular to periplasm)
   Thiosulfate [extracellular space] <-> Thiosulfate [periplasm]
   Genes: SEED_fig_6666666_304701_peg_1250 or SEED_fig_6666666_304701_peg_3584

81. Tetracycline transport via diffusion (extracellular to periplasm)
   Tetracycline [extracellular space] <-> Tetracycline [periplasm]

82. L-valine transport via diffusion (extracellular to periplasm)
   L-Valine [extracellular space] <-> L-Valine [periplasm]
   Genes: SEED_fig_6666666_304701_peg_1250 or SEED_fig_6666666_304701_peg_3584

83. D-xylose transport via diffusion (extracellular to periplasm)
   D-Xylose [extracellular space] <-> D-Xylose [periplasm]

84. Zinc (Zn+2) transport via diffusion (extracellular to periplasm)
   Zinc [extracellular space] <-> Zinc [periplasm]
   Genes: SEED_fig_6666666_304701_peg_1250 or SEED_fig_6666666_304701_peg_3584

Subsystem: Transport, Outer Membrane Porin